One subsystem of AGORA2 Escherichia coli KTE217, a genome-scale metabolic model of Escherichia coli KTE217, version 2.01: 8 reactions and 19 genes.

- 3,4-Dihydroxymandelaldehyde + H+ + NADH <=> 3,4-Dihydroxyphenylethyleneglycol + NAD+ in the cytosol. 3, 4-Dihydroxyphenylethyleneglycol:NAD+ Oxidoreductase (EC 1.1.1.1), encoded by A179_RS15605 or WP_001524289.1 or WP_001314371.1 or A179_RS12595 or A179_RS11690 or A179_RS20105 or A179_RS01025 or WP_001058802.1 or A179_RS17030.
- L-Arogenate + NAD+ <=> CO2 + NADH + L-tyrosine in the cytosol. Arogenate dehydrogenase (NAD+) (EC 1.3.1.43), encoded by 1181763.3.3552_10_23.peg.
- S-Adenosyl-L-methionine + NADPH + L-tyrosine <=> 5-Deoxyadenosine + H+ + Iminoglycine + L-methionine + NADP+ + p-Cresol in the cytosol. 2-iminoacetate synthase, encoded by 1181763.3.246.peg.
- 2-Oxoglutarate + L-tyrosine <=> 3-(4-hydroxyphenyl)pyruvate + L-glutamate in the cytosol. Tyrosine Transaminase (EC 2.6.1.1, 2.6.1.5, 2.6.1.57, 2.6.1.9), encoded by 1181763.3.1816_21.peg or 1181763.3.2316_21.peg or 1181763.3.2911_20.peg or 1181763.3.323_16.peg or 1181763.3.639_21.peg.
- 3-(4-hydroxyphenyl)pyruvate + O2 => CO2 + homogentisate in the cytosol. 4-Hydroxyphenylpyruvate:Oxygen Oxidoreductase (EC 1.13.11.27), encoded by A179_RS20415 or A179_RS20415.
- Maleylpyruvate <=> 3-Fumarylpyruvate in the cytosol. 3-Maleylpyruvate cis-trans-isomerase, encoded by WP_000861334.1.
- NAD+ + Prephenate => 3-(4-hydroxyphenyl)pyruvate + CO2 + NADH in the cytosol. prephenate dehydrogenase (EC 1.3.1.12), encoded by 1181763.3.3552_10_23.peg.
- NADP+ + Prephenate => 3-(4-hydroxyphenyl)pyruvate + CO2 + NADPH in the cytosol. PrephenateNADP+ oxidoreductase(decarboxylating) (EC 1.3.1.13), encoded by A179_RS05980.

Genes: 1181763.3.246.peg, A179_RS15605, WP_001524289.1, WP_001314371.1, A179_RS12595, A179_RS11690, A179_RS20105, A179_RS01025, WP_001058802.1, A179_RS17030, A179_RS20415, 1181763.3.3552_10_23.peg, WP_000861334.1, A179_RS05980, 1181763.3.1816_21.peg, 1181763.3.2316_21.peg, 1181763.3.2911_20.peg, 1181763.3.323_16.peg, 1181763.3.639_21.peg

Subsystem: Tyrosine metabolism